One subsystem of AGORA2 Staphylococcus aureus subsp aureus PB32, a genome-scale metabolic model of Staphylococcus aureus subsp aureus PB32, version 2.01: 191 reactions and 151 genes (part 2 of 2).

89. Glycyl-L-proline transport via ABC system
   ATP [cytosol] + Glycylproline [extracellular space] + H2O [cytosol] -> ADP [cytosol] + Glycylproline [cytosol] + H+ [cytosol] + phosphate [cytosol]
   Genes: (D933_RS0105025 or D933_RS0105045) or (D933_RS0105055 or D933_RS0105015) or (D933_RS0105020 or D933_RS0105040) or D933_RS0114380 or (D933_RS0105030 or D933_RS0101015 or D933_RS0105035)
   MetaNetX MNXR27780

90. Glycyl-L-tyrosine transport via ABC system
   ATP [cytosol] + Glycyl-L-tyrosine [extracellular space] + H2O [cytosol] -> ADP [cytosol] + Glycyl-L-tyrosine [cytosol] + H+ [cytosol] + phosphate [cytosol]
   Genes: (D933_RS0105025 or D933_RS0105045) or (D933_RS0105015 or D933_RS0105055) or (D933_RS0105020 or D933_RS0105040) or D933_RS0114380 or (D933_RS0105035 or D933_RS0105030 or D933_RS0101015)
   MetaNetX MNXR29611

91. Glycine Reversible Transport via Proton Symport
   Glycine [extracellular space] + H+ [extracellular space] <-> Glycine [cytosol] + H+ [cytosol]
   Genes: 1265302.3.2347_7.peg or 1265302.3.2624_7.peg
   MetaNetX MNXR100368

92. H2O Transport via Diffusion
   H2O [extracellular space] <-> H2O [cytosol]
   MetaNetX MNXR98641

93. h2s transport (diffusion)
   Hydrogen sulfide [extracellular space] <-> Hydrogen sulfide [cytosol]
   MetaNetX MNXR31666

94. Heme transport via ABC system, EC 3.6.3.41
   ATP [cytosol] + H2O [cytosol] + Protoheme [extracellular space] -> ADP [cytosol] + H+ [cytosol] + Protoheme [cytosol] + phosphate [cytosol]
   Genes: D933_RS0104870 and (D933_RS0104865 or D933_RS0105275 or D933_RS0103730) and D933_RS0104875
   MetaNetX MNXR76153

95. Mercury (Hg+2) ABC transporter
   ATP [cytosol] + H2O [cytosol] + Hg2+ [cytosol] -> ADP [cytosol] + H+ [cytosol] + Hg2+ [extracellular space] + phosphate [cytosol]
   Genes: D933_RS0110775 or D933_RS0103465
   MetaNetX MNXR2956

96. Transport of L-Histidine by Y+ Transporter
   L-histidine [cytosol] <-> L-histidine [extracellular space]
   Genes: 1265302.3.2235_16.peg

97. Hydroxymethylpyrimidine transport via ABC
   4-Amino-5-hydroxymethyl-2-methylpyrimidine [extracellular space] + ATP [cytosol] + H2O [cytosol] -> 4-Amino-5-hydroxymethyl-2-methylpyrimidine [cytosol] + ADP [cytosol] + H+ [cytosol] + phosphate [cytosol]
   Genes: 1265302.3.998_29.peg

98. L-isoleucine reversible transport via proton symport
   H+ [extracellular space] + L-isoleucine [extracellular space] <-> H+ [cytosol] + L-isoleucine [cytosol]
   Genes: D933_RS0107035 or D933_RS0111145 or D933_RS0104090
   MetaNetX MNXR3095

99. Transport of L-Isoleucine  via Sodium Symport
   L-isoleucine [extracellular space] + Sodium [extracellular space] -> L-isoleucine [cytosol] + Sodium [cytosol]
   Genes: 1265302.3.2015_27.peg
   MetaNetX MNXR100823

100. Inosine Transport in via Proton Symport, Reversible
   H+ [extracellular space] + Inosine [extracellular space] <-> H+ [cytosol] + Inosine [cytosol]
   Genes: D933_RS0107715
   MetaNetX MNXR100850

101. Lactose transport via PEP:Pyr PTS, EC 2.8.3.1
   Lactose [extracellular space] + Phosphoenolpyruvate [cytosol] -> Lactose 6-phosphate [cytosol] + Pyruvate [cytosol]
   Genes: D933_RS0100330 or D933_RS0100325 or D933_RS0100330
   MetaNetX MNXR3198

102. L-leucine reversible transport via proton symport
   H+ [extracellular space] + L-leucine [extracellular space] <-> H+ [cytosol] + L-leucine [cytosol]
   Genes: D933_RS0111145 or D933_RS0104090 or D933_RS0107035
   MetaNetX MNXR3223

103. Transport of L-Leucine via Sodium Symport
   L-leucine [extracellular space] + Sodium [extracellular space] -> L-leucine [cytosol] + Sodium [cytosol]
   Genes: 1265302.3.2015_27.peg
   MetaNetX MNXR101056

104. L-lysine transport out via proton antiport (cytoplasm to extracellular)
   H+ [extracellular space] + L-lysine [cytosol] -> H+ [cytosol] + L-lysine [extracellular space]
   Genes: D933_RS0114765

105. L-Lactate Reversible Transport via Proton Symport
   H+ [extracellular space] + L-lactate [extracellular space] <-> H+ [cytosol] + L-lactate [cytosol]
   Genes: D933_RS0103705 or D933_RS0112045
   MetaNetX MNXR101277

106. na1[c]/malate symporter
   L-malate [extracellular space] + Sodium [extracellular space] <-> L-malate [cytosol] + Sodium [cytosol]
   Genes: D933_RS0113500
   MetaNetX MNXR27594

107. L-malate reversible transport via proton symport
   H+ [extracellular space] + L-malate [extracellular space] <-> H+ [cytosol] + L-malate [cytosol]
   Genes: D933_RS0113500
   MetaNetX MNXR3409

108. maltohexaose transport via ABC system
   ATP [cytosol] + H2O [cytosol] + Maltohexaose [extracellular space] -> ADP [cytosol] + H+ [cytosol] + Maltohexaose [cytosol] + phosphate [cytosol]
   Genes: D933_RS0104245 or D933_RS0104250 or D933_RS0104235 or D933_RS0104240
   MetaNetX MNXR55687

109. Maltotriose transport via ABC system, EC 3.6.3
   ATP [cytosol] + H2O [cytosol] + maltotriose [extracellular space] -> ADP [cytosol] + H+ [cytosol] + maltotriose [cytosol] + phosphate [cytosol]
   Genes: D933_RS0104235 and D933_RS0104240 and D933_RS0104245 and D933_RS0104250
   MetaNetX MNXR55689

110. maltose transport via ABC system, EC 3.6.3.19
   ATP [cytosol] + H2O [cytosol] + Maltose [extracellular space] -> ADP [cytosol] + H+ [cytosol] + Maltose [cytosol] + phosphate [cytosol]
   Genes: D933_RS0104235 or D933_RS0104235 or (D933_RS0104245 and D933_RS0104240 and D933_RS0104250)
   MetaNetX MNXR3403

111. maltose transport via PEP:Pyr PTS
   Maltose [extracellular space] + Phosphoenolpyruvate [cytosol] -> Maltose 6-phosphate [cytosol] + Pyruvate [cytosol]
   Genes: D933_RS0101055 and D933_RS0105520 and unknown gene and D933_RS0101055
   MetaNetX MNXR3404

112. Mannose-6-phosphate transport via phosphate antiport
   D-Mannose 6-phosphate [extracellular space] + 2 phosphate [cytosol] -> D-Mannose 6-phosphate [cytosol] + 2 phosphate [extracellular space]
   Genes: D933_RS0104275
   MetaNetX MNXR3419

113. mannose transport via ABC transporter
   ATP [cytosol] + H2O [cytosol] + D-Mannose [extracellular space] -> ADP [cytosol] + H+ [cytosol] + D-Mannose [cytosol] + phosphate [cytosol]

114. D-mannose transport via PEP:Pyr PTS
   D-Mannose [extracellular space] + Phosphoenolpyruvate [cytosol] -> D-Mannose 6-phosphate [cytosol] + Pyruvate [cytosol]
   Genes: D933_RS0113765 and unknown gene and D933_RS0105520 and D933_RS0113765 and D933_RS0113765
   MetaNetX MNXR3429

115. L-methionyl-L-alanine transport via ABC system
   ATP [cytosol] + H2O [cytosol] + L-methionyl-L-alanine [extracellular space] -> ADP [cytosol] + H+ [cytosol] + L-methionyl-L-alanine [cytosol] + phosphate [cytosol]
   Genes: (D933_RS0105045 or D933_RS0105025) or (D933_RS0105015 or D933_RS0105055) or (D933_RS0105040 or D933_RS0105020) or D933_RS0114380 or (D933_RS0105035 or D933_RS0105030 or D933_RS0101015)
   MetaNetX MNXR79907

116. D-methionine transport via ABC system
   ATP [cytosol] + H2O [cytosol] + D-Methionine [extracellular space] -> ADP [cytosol] + H+ [cytosol] + D-Methionine [cytosol] + phosphate [cytosol]
   Genes: unknown gene and (D933_RS0112860 or D933_RS0109330) and D933_RS0109335
   MetaNetX MNXR3489

117. L-methionine S-oxide transport via ABC system
   ATP [cytosol] + H2O [cytosol] + L-Methionine Sulfoxide [extracellular space] -> ADP [cytosol] + H+ [cytosol] + L-Methionine Sulfoxide [cytosol] + phosphate [cytosol]
   Genes: (D933_RS0109330 or D933_RS0112860) and unknown gene and D933_RS0109335
   MetaNetX MNXR3496

118. L-methionine R-oxide transport via ABC system
   ATP [cytosol] + H2O [cytosol] + L-methionine-R-sulfoxide [extracellular space] -> ADP [cytosol] + H+ [cytosol] + L-methionine-R-sulfoxide [cytosol] + phosphate [cytosol]
   Genes: D933_RS0109335 and (D933_RS0109330 or D933_RS0112860) and unknown gene
   MetaNetX MNXR27805

119. L-methionine transport via ABC system
   ATP [cytosol] + H2O [cytosol] + L-methionine [extracellular space] -> ADP [cytosol] + H+ [cytosol] + L-methionine [cytosol] + phosphate [cytosol]
   Genes: 1265302.3.1717_23.peg or 1265302.3.1718_24.peg or 1265302.3.1719_25.peg or 1265302.3.2331_23.peg or 1265302.3.2333_25.peg or 1265302.3.2442_26.peg or 1265302.3.2443_27.peg or 1265302.3.2444_28.peg
   MetaNetX MNXR3503

120. L-methionine reversible transport via proton symport
   H+ [extracellular space] + L-methionine [extracellular space] <-> H+ [cytosol] + L-methionine [cytosol]
   Genes: 1265302.3.2225.peg

121. Menaquinone Secretion/ Uptake (Menaquinone 8)
   Menaquinone 8 [cytosol] <-> Menaquinone 8 [extracellular space]

122. mannitol transport via PEP:Pyr PTS
   D-Mannitol [extracellular space] + Phosphoenolpyruvate [cytosol] -> D-Mannitol 1-phosphate [cytosol] + Pyruvate [cytosol]
   Genes: D933_RS0100460 and D933_RS0100450 and D933_RS0105520 and unknown gene and D933_RS0100460
   MetaNetX MNXR38088

123. manganese transport via ABC system, EC 3.6.3.35
   ATP [cytosol] + H2O [cytosol] + Mn2+ [extracellular space] -> ADP [cytosol] + H+ [cytosol] + Mn2+ [cytosol] + phosphate [cytosol]
   Genes: D933_RS0108320 and D933_RS0108315 and unknown gene and D933_RS0108325
   MetaNetX MNXR19986

124. manganese transport in via proton symport
   H+ [extracellular space] + Mn2+ [extracellular space] -> H+ [cytosol] + Mn2+ [cytosol]
   Genes: D933_RS0104400
   MetaNetX MNXR69476

125. Menaquinone 7 secretion
   Menaquinone 7 [cytosol] -> Menaquinone 7 [extracellular space]

126. Nicotinic acid transport by proton symport reversible
   H+ [cytosol] + Nicotinate [cytosol] <-> H+ [extracellular space] + Nicotinate [extracellular space]

127. sodium transport out via proton antiport
   H+ [extracellular space] + Sodium [cytosol] -> H+ [cytosol] + Sodium [extracellular space]
   Genes: (D933_RS0114545 or D933_RS0105125 or D933_RS0108310) or (D933_RS0112395 and (D933_RS0114545 or D933_RS0105125 or D933_RS0108310))

128. Nicotinamide transport by proton symport reversible
   H+ [cytosol] + Nicotinamide [cytosol] <-> H+ [extracellular space] + Nicotinamide [extracellular space]
   MetaNetX MNXR29121

129. Transport of Ammonium ion, EC 3.2.1.18
   Ammonium [extracellular space] <-> Ammonium [cytosol]
   MetaNetX MNXR82602

130. nickel transport via ABC system, EC 3.6.3.24
   ATP [cytosol] + H2O [cytosol] + nickel [extracellular space] -> ADP [cytosol] + H+ [cytosol] + nickel [cytosol] + phosphate [cytosol]
   Genes: D933_RS0113485
   MetaNetX MNXR19978

131. nitrate transport in via proton symport
   H+ [extracellular space] + Nitrate [extracellular space] -> H+ [cytosol] + Nitrate [cytosol]
   Genes: D933_RS0111935
   MetaNetX MNXR3846

132. nitrate transport in via nitrite antiport
   Nitrite [cytosol] + Nitrate [extracellular space] -> Nitrite [extracellular space] + Nitrate [cytosol]
   Genes: 1265302.3.2163_9.peg

133. O2 transport in via diffusion
   O2 [extracellular space] -> O2 [cytosol]

134. Lead (Pb+2) ABC transporter
   ATP [cytosol] + H2O [cytosol] + Lead [cytosol] -> ADP [cytosol] + H+ [cytosol] + Lead [extracellular space] + phosphate [cytosol]
   Genes: D933_RS0110775 or D933_RS0103465
   MetaNetX MNXR94339

135. pimelate transport via diffusion, reversible
   Pimelate [extracellular space] <-> Pimelate [cytosol]

136. phosphate transport via ABC system, EC 3.6.3.27
   ATP [cytosol] + H2O [cytosol] + phosphate [extracellular space] -> ADP [cytosol] + H+ [cytosol] + 2 phosphate [cytosol]
   Genes: D933_RS0103370 and D933_RS0103365 and D933_RS0103375 and D933_RS0103380
   MetaNetX MNXR4293

137. PIt6b irreversible
   H+ [extracellular space] + phosphate [extracellular space] -> H+ [cytosol] + phosphate [cytosol]
   Genes: D933_RS0108485

138. PIt7ir
   3 Sodium [extracellular space] + phosphate [extracellular space] -> 3 Sodium [cytosol] + phosphate [cytosol]
   Genes: D933_RS0103680

139. Pantothenate sodium symporter
   Sodium [extracellular space] + (R)-Pantothenate [extracellular space] -> Sodium [cytosol] + (R)-Pantothenate [cytosol]
   Genes: 1265302.3.290_1.peg
   MetaNetX MNXR103054

140. Diphosphate export via proton symport
   H+ [cytosol] + Diphosphate [cytosol] -> H+ [extracellular space] + Diphosphate [extracellular space]
   Genes: D933_RS0108485
   MetaNetX MNXR29077

141. Transport of Proline via Pat4
   L-proline [extracellular space] <-> L-proline [cytosol]
   Genes: D933_RS0107980
   MetaNetX MNXR4457

142. L proline transport in via proton symport
   H+ [extracellular space] + L-proline [extracellular space] -> H+ [cytosol] + L-proline [cytosol]
   Genes: D933_RS0107980

143. Na+/Proline-L Symporter
   Sodium [extracellular space] + L-proline [extracellular space] -> Sodium [cytosol] + L-proline [cytosol]
   Genes: D933_RS0101635
   MetaNetX MNXR103197

144. Putrescine-ABC transport, EC 3.6.3.31
   ATP [cytosol] + H2O [cytosol] + Putrescine [extracellular space] -> ADP [cytosol] + H+ [cytosol] + phosphate [cytosol] + Putrescine [cytosol]
   Genes: unknown genes and D933_RS0104380 and D933_RS0104370 and D933_RS0104375 and unknown gene and D933_RS0104385
   MetaNetX MNXR29076

145. riboflavin transport in via proton symport reversible
   H+ [extracellular space] + Riboflavin [extracellular space] <-> H+ [cytosol] + Riboflavin [cytosol]
   Genes: D933_RS0106615
   MetaNetX MNXR4624

146. salicin transport via PEP:Pyr PTS
   Phosphoenolpyruvate [cytosol] + Salicin [extracellular space] -> Pyruvate [cytosol] + Salicin 6-phosphate [cytosol]
   Genes: D933_RS0105520 and unknown genes
   MetaNetX MNXR55898

147. D sorbitol transport via PEPPyr PTS
   Phosphoenolpyruvate [cytosol] + D-glucitol [extracellular space] -> Pyruvate [cytosol] + D-Sorbitol 6-phosphate [cytosol]
   Genes: unknown genes and D933_RS0105520 and unknown genes
   MetaNetX MNXR4785

148. L-serine reversible transport via proton symport
   H+ [extracellular space] + L-serine [extracellular space] <-> H+ [cytosol] + L-serine [cytosol]
   Genes: D933_RS0114550 or D933_RS0112950
   MetaNetX MNXR104352

149. Siroheme transport via ABC system
   ATP [cytosol] + H2O [cytosol] + Siroheme [extracellular space] -> ADP [cytosol] + H+ [cytosol] + phosphate [cytosol] + Siroheme [cytosol]

150. sulfate transport in via proton symport
   H+ [extracellular space] + sulfate [extracellular space] <-> H+ [cytosol] + sulfate [cytosol]
   MetaNetX MNXR4870

151. spermidine transport via ABC system, EC 3.6.3.31
   ATP [cytosol] + H2O [cytosol] + Spermidine [extracellular space] -> ADP [cytosol] + H+ [cytosol] + phosphate [cytosol] + Spermidine [cytosol]
   Genes: D933_RS0104375 and unknown gene and D933_RS0104385 and D933_RS0104370 and unknown gene and D933_RS0104380 and unknown gene
   MetaNetX MNXR29075

152. succinate transport via proton symport
   H+ [extracellular space] + Succinate [extracellular space] <-> H+ [cytosol] + Succinate [cytosol]
   MetaNetX MNXR4949

153. sucrose transport via PEP:Pyr PTS, EC 2.7.1.69
   Phosphoenolpyruvate [cytosol] + Sucrose [extracellular space] -> Pyruvate [cytosol] + Sucrose 6-phosphate [cytosol]
   Genes: D933_RS0111980 and unknown gene and D933_RS0105520 and D933_RS0111980
   MetaNetX MNXR4963

154. Thymidine Transport in via Proton Symport Reversible
   H+ [extracellular space] + Thymidine [extracellular space] <-> H+ [cytosol] + Thymidine [cytosol]
   Genes: D933_RS0107715
   MetaNetX MNXR5042

155. Thymidine Transport in via Sodium Symport
   Sodium [extracellular space] + Thymidine [extracellular space] -> Sodium [cytosol] + Thymidine [cytosol]
   Genes: D933_RS0111190
   MetaNetX MNXR104819

156. thiamine transport via ABC system
   ATP [cytosol] + H2O [cytosol] + Thiamin [extracellular space] -> ADP [cytosol] + H+ [cytosol] + phosphate [cytosol] + Thiamin [cytosol]
   MetaNetX MNXR5051

157. Thiamine Transprot (Passive - Red Blood Cell)
   Thiamin [extracellular space] <-> Thiamin [cytosol]
   MetaNetX MNXR104831

158. Trimethylamine N-oxide transport via proton symport, reversible
   H+ [extracellular space] + Trimethylamine N-oxide [extracellular space] <-> H+ [cytosol] + Trimethylamine N-oxide [cytosol]

159. Trimethylamine transport via proton symport, reversible
   H+ [extracellular space] + trimethylamine [extracellular space] <-> H+ [cytosol] + trimethylamine [cytosol]

160. trehalose transport via PEP:Pyr PTS, EC 2.7.1.69
   Phosphoenolpyruvate [cytosol] + Trehalose [extracellular space] -> Pyruvate [cytosol] + alpha,alpha-Trehalose 6-phosphate [cytosol]
   Genes: D933_RS0109390 and unknown gene and D933_RS0105520 and D933_RS0109390
   MetaNetX MNXR5126

161. uracil transport in via proton symport
   H+ [extracellular space] + uracil [extracellular space] -> H+ [cytosol] + uracil [cytosol]
   Genes: D933_RS0112675

162. Urea Transport via Facilitate Diffusion
   Urea [extracellular space] <-> Urea [cytosol]
   Genes: D933_RS0112470
   MetaNetX MNXR105156

163. Uridine Transport in via Proton Symport Reversible
   H+ [extracellular space] + Uridine [extracellular space] <-> H+ [cytosol] + Uridine [cytosol]
   Genes: D933_RS0107715
   MetaNetX MNXR5310

164. Uridine Transport in via Sodium Symport
   Sodium [extracellular space] + Uridine [extracellular space] -> Sodium [cytosol] + Uridine [cytosol]
   Genes: D933_RS0111190
   MetaNetX MNXR105167

165. L-valine reversible transport via proton symport
   H+ [extracellular space] + L-valine [extracellular space] <-> H+ [cytosol] + L-valine [cytosol]
   Genes: D933_RS0111145 or D933_RS0104090 or D933_RS0107035
   MetaNetX MNXR5323

166. L-Valine Transport in via Sodium Symport
   Sodium [extracellular space] + L-valine [extracellular space] -> Sodium [cytosol] + L-valine [cytosol]
   Genes: 1265302.3.2015_27.peg
   MetaNetX MNXR105189

167. xanthine transport in via proton symport
   H+ [extracellular space] + Xanthine [extracellular space] -> H+ [cytosol] + Xanthine [cytosol]
   Genes: 1265302.3.2098.peg

168. zinc transport via ABC system, EC 3.6.3.5
   ATP [cytosol] + H2O [cytosol] + Zinc [extracellular space] -> ADP [cytosol] + H+ [cytosol] + phosphate [cytosol] + Zinc [cytosol]
   Genes: D933_RS0106265 and unknown gene and D933_RS0106260
   MetaNetX MNXR5385

169. Major Facilitator (Mfs) Tcdb:2.A.18.6.3
   L-glutamate [extracellular space] + Sodium [extracellular space] -> L-glutamate [cytosol] + Sodium [cytosol]
   Genes: D933_RS0112160

170. Free Diffusion
   formaldehyde [extracellular space] <-> formaldehyde [cytosol]
   MetaNetX MNXR99238

171. Major Facilitator(MFS) TCDB:2.A.1.14.6
   Chloride [extracellular space] <-> Chloride [cytosol]
   MetaNetX MNXR1218

172. 7-Aminoclonazepam transport, reversible, hypothetical reaction
   7-Aminoclonazepam [extracellular space] <-> 7-Aminoclonazepam [cytosol]

173. 7-Amino Nitrozepam transport, reversible, hypothetical reaction
   7-Amino Nitrozepam [extracellular space] <-> 7-Amino Nitrozepam [cytosol]

174. Chloramphenicol transport, reversible, hypothetical reaction
   Chloramphenicol [extracellular space] <-> Chloramphenicol [cytosol]

175. Clonazepam transport, reversible, hypothetical reaction
   Clonazepam [extracellular space] <-> Clonazepam [cytosol]

176. Nitrosochloramphenicol transport, reversible, hypothetical reaction
   Nitrosochloramphenicol [extracellular space] <-> Nitrosochloramphenicol [cytosol]

177. Nitrazepam transport, reversible, hypothetical reaction
   Nitrazepam, Benzalin, Neozepam [extracellular space] <-> Nitrazepam, Benzalin, Neozepam [cytosol]

178. Adenosylcobalamin transport via ABC system
   Adenosylcobalamin [extracellular space] + ATP [cytosol] + H2O [cytosol] -> Adenosylcobalamin [cytosol] + ADP [cytosol] + H+ [cytosol] + phosphate [cytosol]
   Genes: 1265302.3.1510_55.peg or 1265302.3.882_55.peg
   MetaNetX MNXR79875

179. Release of B12 by SIMPle Diffusion
   Adenosylcobalamin [cytosol] -> Adenosylcobalamin [extracellular space]

180. Cob(1)alamin transport via ABC system, EC 3.6.3.33
   ATP [cytosol] + Cob(I)alamin [extracellular space] + H2O [cytosol] -> ADP [cytosol] + Cob(I)alamin [cytosol] + H+ [cytosol] + phosphate [cytosol]
   MetaNetX MNXR81871

181. Cobalamin secretion
   Cob(I)alamin [cytosol] -> Cob(I)alamin [extracellular space]

182. Copper transport via ABC system, EC 3.6.3.4
   ATP [cytosol] + Cu2+ [extracellular space] + H2O [cytosol] -> ADP [cytosol] + Cu2+ [cytosol] + H+ [cytosol] + phosphate [cytosol]
   Genes: D933_RS0110775 or D933_RS0103465
   MetaNetX MNXR19990

183. Copper export via ATPase, EC 3.6.3, 3.6.3.4
   ATP [cytosol] + Cu2+ [cytosol] + H2O [cytosol] -> ADP [cytosol] + Cu2+ [extracellular space] + H+ [cytosol] + phosphate [cytosol]
   Genes: D933_RS0103465 or D933_RS0110775
   MetaNetX MNXR19990

184. H+/K+ Gastric/Non-Gastric P-ATPase And ABC ATPase, EC 3.6.3.10, 3.6.3.12
   ATP [cytosol] + H2O [cytosol] + potassium [extracellular space] -> ADP [cytosol] + H+ [extracellular space] + potassium [cytosol] + phosphate [cytosol]
   Genes: D933_RS0100885 or D933_RS0100880 or D933_RS0100890
   MetaNetX MNXR100657

185. potassium transport via uniport reversible (facilitated diffusion)
   potassium [extracellular space] <-> potassium [cytosol]
   MetaNetX MNXR3189

186. potassium proton antiporter irreversible
   H+ [extracellular space] + potassium [cytosol] -> H+ [cytosol] + potassium [extracellular space]
   Genes: D933_RS0105540

187. ammonium transport out via K+ antiport
   potassium [cytosol] + Ammonium [extracellular space] -> potassium [extracellular space] + Ammonium [cytosol]
   Genes: D933_RS0113990
   MetaNetX MNXR83450

188. magnesium transport via ABC system, EC 3.6.3.2
   ATP [cytosol] + H2O [cytosol] + magnesium [extracellular space] -> ADP [cytosol] + H+ [cytosol] + magnesium [cytosol] + phosphate [cytosol]
   MetaNetX MNXR3513

189. magnesium transport in/out via permease (no H+)
   magnesium [cytosol] <-> magnesium [extracellular space]
   Genes: D933_RS0112150 or D933_RS0111985
   MetaNetX MNXR3516

190. D-ribose transport out via ABC system
   ATP [cytosol] + H2O [cytosol] + D-ribose [cytosol] -> ADP [cytosol] + H+ [cytosol] + phosphate [cytosol] + D-ribose [extracellular space]
   Genes: unknown genes and D933_RS0101210 and unknown gene
   MetaNetX MNXR69860

191. D-ribose transport via ABC system, EC 3.6.3.17
   ATP [cytosol] + H2O [cytosol] + D-ribose [extracellular space] -> ADP [cytosol] + H+ [cytosol] + phosphate [cytosol] + D-ribose [cytosol]
   Genes: unknown genes and D933_RS0101210 and unknown gene) or D933_RS0101215
   MetaNetX MNXR69860

Subsystem: Transport, extracellular